One subsystem of Path2Models BMID000000142624, a genome-scale metabolic model of Corynebacterium callunae DSM 20147: 3 reactions and 2 genes.
The model assigns no subsystems; reactions are grouped by the KEGG pathway of their KEGG reaction, so a group may be only a fragment of its pathway. Arrows are two-way because the pipeline did not curate directions.

- 3-methyl-2-oxobutanoate + L-glutamate <=> L-valine zwitterion + 2-oxoglutarate in the intracellular. L-Valine:2-oxoglutarate aminotransferase (EC 2.6.1.42, 2.6.1.6), encoded by H924_09285 or H924_11945.
- 2-oxoglutarate + L-isoleucine zwitterion <=> (S)-3-methyl-2-oxovalerate + L-glutamate in the intracellular. L-Isoleucine:2-oxoglutarate aminotransferase (EC 2.6.1.42, 2.6.1.67), encoded by H924_09285.
- 4-methyl-2-oxopentanoate + L-glutamate <=> L-leucine zwitterion + 2-oxoglutarate in the intracellular. L-Leucine:2-oxoglutarate aminotransferase (EC 2.6.1.42, 2.6.1.6, 2.6.1.67), encoded by H924_09285.

Genes: H924_09285, H924_11945

Subsystem: Glucosinolate biosynthesis